Pathway: Phenylalanine metabolism - Streptomyces sp. Go40/10
KEGG pathway stgo00360
Organism: Streptomyces sp. Go40/10 (Prokaryotes > Bacteria > Actinomycetota > Streptomyces)
The steps and any description are KEGG's general ones. This genome's genes are matched to them by orthology.
Only part of this genome's gene assignments is listed here.
Class: Metabolism > Amino acid metabolism

Phenylacetate degradation, phenylaxetate => acetyl-CoA/succinyl-CoA (module M00878, partly present)
1. Phenylacetic acid => Phenylacetyl-CoA. ATP + Phenylacetic acid + CoA <=> AMP + Diphosphate + Phenylacetyl-CoA (R02539, EC 6.2.1.30). Catalysed by phenylacetate-CoA ligase: paaF (KBP30_36925).
2. Phenylacetyl-CoA => 2-(1,2-Epoxy-1,2-dihydrophenyl)acetyl-CoA. Phenylacetyl-CoA + Oxygen + NADPH + H+ <=> 2-(1,2-Epoxy-1,2-dihydrophenyl)acetyl-CoA + H2O + NADP+ (R09838, EC 1.14.13.149). Catalysed by ring-1,2-phenylacetyl-CoA epoxidase subunit PaaA: paaA (KBP30_21375); ring-1,2-phenylacetyl-CoA epoxidase subunit PaaB: paaB (KBP30_21370); ring-1,2-phenylacetyl-CoA epoxidase subunit PaaC: paaC (KBP30_21365); ring-1,2-phenylacetyl-CoA epoxidase subunit PaaD: paaJ (KBP30_21360).
3. 2-(1,2-Epoxy-1,2-dihydrophenyl)acetyl-CoA <=> 2-Oxepin-2(3H)-ylideneacetyl-CoA (R09837, EC 5.3.3.18). Catalysed by 2-(1,2-epoxy-1,2-dihydrophenyl)acetyl-CoA isomerase: KBP30_23200.
4. 2-Oxepin-2(3H)-ylideneacetyl-CoA => 3-Oxo-5,6-dehydrosuberyl-CoA semialdehyde. Reaction R09836.
5. 3-Oxo-5,6-dehydrosuberyl-CoA semialdehyde => 3-Oxo-5,6-dehydrosuberyl-CoA. Reaction R09820.
6. 3-Oxo-5,6-dehydrosuberyl-CoA => 5-Carboxy-2-pentenoyl-CoA. 3-Oxo-5,6-dehydrosuberyl-CoA + CoA <=> 5-Carboxy-2-pentenoyl-CoA + Acetyl-CoA (R09839, EC 2.3.1.223). Catalysed by 2-(1,2-epoxy-1,2-dihydrophenyl)acetyl-CoA isomerase: KBP30_23200.
7. 5-Carboxy-2-pentenoyl-CoA => (3S)-3-Hydroxyadipyl-CoA. 5-Carboxy-2-pentenoyl-CoA + H2O <=> (3S)-3-Hydroxyadipyl-CoA (R06942, EC 4.2.1.17). Catalysed by enoyl-CoA hydratase: KBP30_13680.
8. (3S)-3-Hydroxyadipyl-CoA => 3-Oxoadipyl-CoA. (3S)-3-Hydroxyadipyl-CoA + NAD+ <=> 3-Oxoadipyl-CoA + NADH + H+ (R06941, EC 1.1.1.157). Catalysed by 3-hydroxybutyryl-CoA dehydrogenase: KBP30_08545, KBP30_14045, KBP30_21400, KBP30_32225.
9. 3-Oxoadipyl-CoA => Succinyl-CoA. Reaction R00829.

Further reactions
- Phenylpyruvate <=> L-Phenylalanine. L-Phenylalanine + 2-Oxoglutarate <=> Phenylpyruvate + L-Glutamate (R00694, EC 2.6.1.1, 2.6.1.9). Catalysed by aspartate aminotransferase: KBP30_09645, KBP30_17615; histidinol-phosphate aminotransferase: KBP30_03725, hisC (KBP30_20580), KBP30_29470, cobC (KBP30_30805).
- 2-Phenylacetamide => Phenylacetic acid. 2-Phenylacetamide + H2O <=> Phenylacetic acid + Ammonia (R02540, EC 3.5.1.4). Catalysed by amidase: KBP30_06225, KBP30_06530, KBP30_38725.
- L-Phenylalanine => 2-Phenylacetamide. L-Phenylalanine + Oxygen <=> 2-Phenylacetamide + CO2 (R00698, EC 1.11.1.21). Catalysed by catalase-peroxidase: katG (KBP30_04745), katG (KBP30_06675).
- Phenethylamine <=> Phenylacetaldehyde. Phenethylamine + Oxygen + H2O <=> Phenylacetaldehyde + Ammonia + Hydrogen peroxide (R02613, EC 1.4.3.21). Catalysed by primary-amine oxidase: KBP30_10680.
